# Glycolysis / Gluconeogenesis - Bacillus subtilis subsp. subtilis 6051-HGW
KEGG pathway bsh00010
Organism: Bacillus subtilis subsp. subtilis 6051-HGW (Prokaryotes > Bacteria > Bacilli > Bacillus)
Projected from a reference pathway through KEGG orthologs, so not all of it need apply to this organism.
Class: Metabolism > Carbohydrate metabolism

Glycolysis is the process of converting glucose into pyruvate and generating small amounts of ATP (energy) and NADH (reducing power). It is a central pathway that produces important precursor metabolites: six-carbon compounds of glucose-6P and fructose-6P and three-carbon compounds of glycerone-P, glyceraldehyde-3P, glycerate-3P, phosphoenolpyruvate, and pyruvate. Acetyl-CoA, another important precursor metabolite, is produced by oxidative decarboxylation of pyruvate. When the enzyme genes of this pathway are examined in completely sequenced genomes, the reaction steps of three-carbon compounds from glycerone-P to pyruvate form a conserved core module, which is found in almost all organisms and which sometimes contains operon structures in bacterial genomes. Gluconeogenesis is a synthesis pathway of glucose from noncarbohydrate precursors. It is essentially a reversal of glycolysis with minor variations of alternative paths.

Glycolysis (Embden-Meyerhof pathway), glucose => pyruvate (module M00001, complete in this genome)
(1) alpha-D-Glucose => alpha-D-Glucose 6-phosphate. ATP + alpha-D-Glucose <=> ADP + alpha-D-Glucose 6-phosphate (R01786, EC 2.7.1.2). Catalysed by glucokinase: glcK (BSU6051_24850).
(2) alpha-D-Glucose 6-phosphate <=> D-Fructose 6-phosphate (R13199, EC 5.3.1.9). Catalysed by glucose-6-phosphate isomerase: pgi (BSU6051_31350).
(3) D-Fructose 6-phosphate => D-Fructose 1,6-bisphosphate. ATP + D-Fructose 6-phosphate <=> ADP + D-Fructose 1,6-bisphosphate (R00756, EC 2.7.1.11). Catalysed by 6-phosphofructokinase 1: pfkA (BSU6051_29190).
(4) D-Fructose 1,6-bisphosphate <=> Glycerone phosphate + D-Glyceraldehyde 3-phosphate (R01068, EC 4.1.2.13). Catalysed by fructose-bisphosphate aldolase, class II: fbaA (BSU6051_37120).
(5) Glycerone phosphate <=> D-Glyceraldehyde 3-phosphate. D-Glyceraldehyde 3-phosphate <=> Glycerone phosphate (R01015, EC 5.3.1.1). Catalysed by triosephosphate isomerase (TIM): tpiA (BSU6051_33920).
(6) D-Glyceraldehyde 3-phosphate <=> 3-Phospho-D-glyceroyl phosphate. D-Glyceraldehyde 3-phosphate + Orthophosphate + NAD+ <=> 3-Phospho-D-glyceroyl phosphate + NADH + H+ (R01061, EC 1.2.1.12, 1.2.1.59). Catalysed by glyceraldehyde 3-phosphate dehydrogenase (phosphorylating): gapA (BSU6051_33940); glyceraldehyde-3-phosphate dehydrogenase (NAD(P)+) (phosphorylating): gapB (BSU6051_29020). Alternatively: D-Glyceraldehyde 3-phosphate + Orthophosphate + NADP+ <=> 3-Phospho-D-glyceroyl phosphate + NADPH + H+ (R01063, EC 1.2.1.59). Catalysed by glyceraldehyde-3-phosphate dehydrogenase (NAD(P)+) (phosphorylating): gapB.
(7) 3-Phospho-D-glyceroyl phosphate <=> 3-Phospho-D-glycerate. ATP + 3-Phospho-D-glycerate <=> ADP + 3-Phospho-D-glyceroyl phosphate (R01512, EC 2.7.2.3). Catalysed by phosphoglycerate kinase: pgk (BSU6051_33930).
(8) 3-Phospho-D-glycerate <=> 2-Phospho-D-glycerate. 2-Phospho-D-glycerate <=> 3-Phospho-D-glycerate (R01518, EC 5.4.2.12). Catalysed by 2,3-bisphosphoglycerate-independent phosphoglycerate mutase: pgm (BSU6051_33910).
(9) 2-Phospho-D-glycerate <=> Phosphoenolpyruvate. 2-Phospho-D-glycerate <=> Phosphoenolpyruvate + H2O (R00658, EC 4.2.1.11). Catalysed by enolase 1/2/3: eno (BSU6051_33900).
(10) Phosphoenolpyruvate => Pyruvate. ATP + Pyruvate <=> ADP + Phosphoenolpyruvate (R00200, EC 2.7.1.40). Catalysed by pyruvate kinase: pyk (BSU6051_29180).

Gluconeogenesis, oxaloacetate => fructose-6P (module M00003, complete in this genome)
(1) Oxaloacetate => Phosphoenolpyruvate. ATP + Oxaloacetate <=> ADP + Phosphoenolpyruvate + CO2 (R00341, EC 4.1.1.49). Catalysed by phosphoenolpyruvate carboxykinase (ATP): pckA (BSU6051_30560).
(2) Phosphoenolpyruvate <=> 2-Phospho-D-glycerate. Reaction R00658 (eno), as in step 9 of module M00001.
(3) 2-Phospho-D-glycerate <=> 3-Phospho-D-glycerate. Reaction R01518 (pgm), as in step 8 of module M00001.
(4) 3-Phospho-D-glycerate <=> 3-Phospho-D-glyceroyl phosphate. Reaction R01512 (pgk), as in step 7 of module M00001.
(5) 3-Phospho-D-glyceroyl phosphate <=> D-Glyceraldehyde 3-phosphate. Reaction R01061 (gapA, gapB), as in step 6 of module M00001. Alternatively: Reaction R01063 (gapB), as in step 6 of module M00001.
(6) D-Glyceraldehyde 3-phosphate <=> Glycerone phosphate. Reaction R01015 (tpiA), as in step 5 of module M00001.
(7) Glycerone phosphate + D-Glyceraldehyde 3-phosphate <=> D-Fructose 1,6-bisphosphate. Reaction R01068 (fbaA), as in step 4 of module M00001.
(8) D-Fructose 1,6-bisphosphate => D-Fructose 6-phosphate. D-Fructose 1,6-bisphosphate + H2O <=> D-Fructose 6-phosphate + Orthophosphate (R00762, EC 3.1.3.11). Catalysed by fructose-1,6-bisphosphatase II: ywjI (BSU6051_37090); fructose-1,6-bisphosphatase III: fbp (BSU6051_40190).

Pyruvate oxidation, pyruvate => acetyl-CoA (module M00307, complete in this genome)
(1) Pyruvate + Thiamin diphosphate => 2-(alpha-Hydroxyethyl)thiamine diphosphate. Pyruvate + Thiamin diphosphate <=> 2-(alpha-Hydroxyethyl)thiamine diphosphate + CO2 (R00014, EC 1.2.4.1). Catalysed by pyruvate dehydrogenase E1 component subunit alpha: pdhA (BSU6051_14580); pyruvate dehydrogenase E1 component subunit beta: pdhB (BSU6051_14590).
(2) 2-(alpha-Hydroxyethyl)thiamine diphosphate + Enzyme N6-(lipoyl)lysine <=> [Dihydrolipoyllysine-residue acetyltransferase] S-acetyldihydrolipoyllysine + Thiamin diphosphate (R03270, EC 1.2.4.1). Catalysed by pyruvate dehydrogenase E1 component subunit alpha: pdhA; pyruvate dehydrogenase E1 component subunit beta: pdhB.
(3) [Dihydrolipoyllysine-residue acetyltransferase] S-acetyldihydrolipoyllysine <=> Acetyl-CoA + Enzyme N6-(dihydrolipoyl)lysine. Acetyl-CoA + Enzyme N6-(dihydrolipoyl)lysine <=> CoA + [Dihydrolipoyllysine-residue acetyltransferase] S-acetyldihydrolipoyllysine (R02569, EC 2.3.1.12). Catalysed by pyruvate dehydrogenase E2 component (dihydrolipoyllysine-residue acetyltransferase): acoC (BSU6051_08080), pdhC (BSU6051_14600).
* Alternative to steps 1-3: Pyruvate => Acetyl-CoA. Pyruvate + CoA + NAD+ <=> Acetyl-CoA + CO2 + NADH + H+ (R00209, EC 1.2.1.104). Catalysed by pyruvate dehydrogenase E1 component subunit alpha: pdhA; pyruvate dehydrogenase E1 component subunit beta: pdhB; dihydrolipoyl dehydrogenase: acoL (BSU6051_08090), pdhD (BSU6051_14610), lpdV (BSU6051_24060); pyruvate dehydrogenase E2 component (dihydrolipoyllysine-residue acetyltransferase): acoC, pdhC.
(4) Enzyme N6-(dihydrolipoyl)lysine <=> Enzyme N6-(lipoyl)lysine. Enzyme N6-(dihydrolipoyl)lysine + NAD+ <=> Enzyme N6-(lipoyl)lysine + NADH + H+ (R07618, EC 1.8.1.4). Catalysed by dihydrolipoyl dehydrogenase: acoL, pdhD, lpdV.

Further reactions
* alpha-D-Glucose <=> beta-D-Glucose (R01602, EC 5.1.3.3). Catalysed by aldose 1-epimerase: yoxA (BSU6051_18360).
* beta-D-Glucose => beta-D-Glucose 6-phosphate. ATP + beta-D-Glucose <=> ADP + beta-D-Glucose 6-phosphate (R01600, EC 2.7.1.2). Catalysed by glucokinase: glcK.
* alpha-D-Glucose 6-phosphate <=> beta-D-Glucose 6-phosphate (R02739, EC 5.3.1.9). Catalysed by glucose-6-phosphate isomerase: pgi.
* alpha-D-Glucose 6-phosphate <=> beta-D-Fructose 6-phosphate (R02740, EC 5.3.1.9). Catalysed by glucose-6-phosphate isomerase: pgi.
* Acetate => Acetyl-CoA. ATP + Acetate + CoA <=> AMP + Diphosphate + Acetyl-CoA (R00235, EC 6.2.1.1). Catalysed by acetyl-CoA synthetase: ytcI (BSU6051_29560), acsA (BSU6051_29680).
* Acetaldehyde <=> Acetate. Acetaldehyde + NAD+ + H2O <=> Acetate + NADH + H+ (R00710, EC 1.2.1.3). Catalysed by aldehyde dehydrogenase (NAD+): dhaS (BSU6051_19310), ywdH (BSU6051_37960), aldY (BSU6051_38830), aldX (BSU6051_39860).
* (S)-Lactate <=> Pyruvate. (S)-Lactate + NAD+ <=> Pyruvate + NADH + H+ (R00703, EC 1.1.1.27). Catalysed by L-lactate dehydrogenase: ldh (BSU6051_03050).
* Ethanol <=> Acetaldehyde. Ethanol + NADP+ <=> Acetaldehyde + NADPH + H+ (R00746, EC 1.1.1.2). Catalysed by alcohol dehydrogenase (NADP+): adhA (BSU6051_27010).
* Ethanol <=> Acetaldehyde. Ethanol + NAD+ <=> Acetaldehyde + NADH + H+ (R00754, EC 1.1.1.1). Catalysed by S-(hydroxymethyl)glutathione dehydrogenase / alcohol dehydrogenase: adhB (BSU6051_26970).
* D-Glucose 1-phosphate <=> alpha-D-Glucose 6-phosphate (R00959, EC 5.4.2.2). Catalysed by phosphoglucomutase: pgcA (BSU6051_09310).
* D-Glucose => alpha-D-Glucose 6-phosphate. Protein N(pi)-phospho-L-histidine + D-Glucose <=> Protein histidine + alpha-D-Glucose 6-phosphate (R02738, EC 2.7.1.199). Catalysed by sugar PTS system EIIA component: ypqE (BSU6051_22230), yyzE (BSU6051_40120); glucose PTS system EIICBA or EIICB component: ptsG (BSU6051_13890).
* Salicin => Salicin 6-phosphate. Protein N(pi)-phospho-L-histidine + Salicin <=> Protein histidine + Salicin 6-phosphate (R04394, EC 2.7.1.-). Catalysed by sugar PTS system EIIA component: ypqE, yyzE.
* Salicin 6-phosphate => beta-D-Glucose 6-phosphate. Salicin 6-phosphate + H2O <=> Salicyl alcohol + beta-D-Glucose 6-phosphate (R05134, EC 3.2.1.86). Catalysed by 6-phospho-beta-glucosidase: licH (BSU6051_38560); 6-phospho-beta-glucosidase: bglC (BSU6051_03410), gmuD (BSU6051_05840), bglH (BSU6051_39260), bglA (BSU6051_40110).
* Arbutin => Arbutin 6-phosphate. Protein N(pi)-phospho-L-histidine + Arbutin <=> Protein histidine + Arbutin 6-phosphate (R05132, EC 2.7.1.-). Catalysed by sugar PTS system EIIA component: ypqE, yyzE.
* Arbutin 6-phosphate => beta-D-Glucose 6-phosphate. Arbutin 6-phosphate + H2O <=> Hydroquinone + beta-D-Glucose 6-phosphate (R05133, EC 3.2.1.86). Catalysed by 6-phospho-beta-glucosidase: licH; 6-phospho-beta-glucosidase: bglC, gmuD, bglH, bglA.

Compounds on the reference map, across all species
Pyruvate; Acetyl-CoA; D-Glucose; Acetate; Oxaloacetate; Thiamin diphosphate; Phosphoenolpyruvate; Acetaldehyde; D-Fructose 6-phosphate; D-Glucose 1-phosphate; Glycerone phosphate; D-Glyceraldehyde 3-phosphate; (S)-Lactate; 3-Phospho-D-glycerate; beta-D-Glucose; 3-Phospho-D-glyceroyl phosphate; alpha-D-Glucose; D-Fructose 1,6-bisphosphate; Ethanol; 2-Phospho-D-glycerate; alpha-D-Glucose 6-phosphate; 2,3-Bisphospho-D-glycerate; beta-D-Glucose 6-phosphate; Salicin; 2-(alpha-Hydroxyethyl)thiamine diphosphate; Arbutin; Arbutin 6-phosphate; Salicin 6-phosphate; Enzyme N6-(lipoyl)lysine; Enzyme N6-(dihydrolipoyl)lysine; [Dihydrolipoyllysine-residue acetyltransferase] S-acetyldihydrolipoyllysine

Modules complete in this genome
* Glycolysis, core module involving three-carbon compounds (M00002)
* Gluconeogenesis, oxaloacetate => fructose-6P (M00003)
* Glycolysis (Embden-Meyerhof pathway), glucose => pyruvate (M00001)
* Pyruvate oxidation, pyruvate => acetyl-CoA (M00307)

Related pathways
* Citrate cycle (TCA cycle); Pentose phosphate pathway; Starch and sucrose metabolism; Pyruvate metabolism; Propanoate metabolism
